# 2-Oxocarboxylic acid metabolism - Aquirufa nivalisilvae
KEGG pathway psez01210
Organism: Aquirufa nivalisilvae (Prokaryotes > Bacteria > Bacteroidota > Aquirufa)
The steps and any description are KEGG's general ones. This genome's genes are matched to them by orthology.
Class: Pathway map

2-Oxocarboxylic acids, also called 2-oxo acids and alpha-keto acids, are the most elementary set of metabolites that includes pyruvate (2-oxopropanoate), 2-oxobutanoate, oxaloacetate (2-oxosuccinate) and 2-oxoglutarate. This diagram illustrates the architecture of chain extension and modification reaction modules for 2-oxocarboxylic acids. The chain extension module RM001 is a tricarboxylic pathway where acetyl-CoA derived carbon is used to extend the chain length by one. The chain modification modules RM002 (including RM032) and RM033, together with a reductive amination step (RC00006 or RC00036), generate basic and branched-chain amino acids, respectively. The modification module RM030 is used in the biosynthesis of glucosinolates, a class of plant secondary metabolites, for conversion to oxime followed by addition of thio-glucose moiety. Furthermore, the chain extension from 2-oxoadipate to 2-oxosuberate is followed by coenzyme B biosynthesis in methonogenic archaea.

Valine/isoleucine biosynthesis, pyruvate => valine / 2-oxobutanoate => isoleucine (module M00019, complete in this genome)
1) Pyruvate => (S)-2-Acetolactate. (S)-2-Acetolactate + CO2 <=> 2 Pyruvate (R00226, EC 2.2.1.6). Catalysed by acetolactate synthase I/II/III large subunit: ilvB (HME7025_02068); acetolactate synthase I/III small subunit: ilvH (HME7025_02067).
2) (S)-2-Acetolactate <=> 3-Hydroxy-3-methyl-2-oxobutanoic acid (R05071, EC 1.1.1.86). Catalysed by ketol-acid reductoisomerase: ilvC (HME7025_02066).
3) 3-Hydroxy-3-methyl-2-oxobutanoic acid => (R)-2,3-Dihydroxy-3-methylbutanoate. (R)-2,3-Dihydroxy-3-methylbutanoate + NADP+ <=> 3-Hydroxy-3-methyl-2-oxobutanoic acid + NADPH + H+ (R04440, EC 1.1.1.86). Catalysed by ketol-acid reductoisomerase: ilvC.
  Alternative to steps 2-3: (S)-2-Acetolactate => (R)-2,3-Dihydroxy-3-methylbutanoate. (R)-2,3-Dihydroxy-3-methylbutanoate + NADP+ <=> (S)-2-Acetolactate + NADPH + H+ (R04439, EC 1.1.1.86). Catalysed by ketol-acid reductoisomerase: ilvC.
4) (R)-2,3-Dihydroxy-3-methylbutanoate => 3-Methyl-2-oxobutanoic acid. (R)-2,3-Dihydroxy-3-methylbutanoate <=> 3-Methyl-2-oxobutanoic acid + H2O (R04441, EC 4.2.1.9). Catalysed by dihydroxy-acid dehydratase: HME7025_02069.
5) 3-Methyl-2-oxobutanoic acid <=> L-Valine. L-Valine + 2-Oxoglutarate <=> 3-Methyl-2-oxobutanoic acid + L-Glutamate (R01214, EC 2.6.1.42). Catalysed by branched-chain amino acid aminotransferase: HME7025_00987.
6) New starting compound: 2-Oxobutanoate => (S)-2-Aceto-2-hydroxybutanoate. Pyruvate + 2-Oxobutanoate <=> (S)-2-Aceto-2-hydroxybutanoate + CO2 (R08648, EC 2.2.1.6). Catalysed by acetolactate synthase I/II/III large subunit: ilvB; acetolactate synthase I/III small subunit: ilvH.
7) (S)-2-Aceto-2-hydroxybutanoate <=> (R)-3-Hydroxy-3-methyl-2-oxopentanoate (R05069, EC 1.1.1.86). Catalysed by ketol-acid reductoisomerase: ilvC.
8) (R)-3-Hydroxy-3-methyl-2-oxopentanoate => (R)-2,3-Dihydroxy-3-methylpentanoate. (R)-2,3-Dihydroxy-3-methylpentanoate + NADP+ <=> (R)-3-Hydroxy-3-methyl-2-oxopentanoate + NADPH + H+ (R05068, EC 1.1.1.86). Catalysed by ketol-acid reductoisomerase: ilvC.
9) (R)-2,3-Dihydroxy-3-methylpentanoate => (S)-3-Methyl-2-oxopentanoic acid. (R)-2,3-Dihydroxy-3-methylpentanoate <=> (S)-3-Methyl-2-oxopentanoic acid + H2O (R05070, EC 4.2.1.9). Catalysed by dihydroxy-acid dehydratase: HME7025_02069.
10) (S)-3-Methyl-2-oxopentanoic acid <=> L-Isoleucine. L-Isoleucine + 2-Oxoglutarate <=> (S)-3-Methyl-2-oxopentanoic acid + L-Glutamate (R02199, EC 2.6.1.42). Catalysed by branched-chain amino acid aminotransferase: HME7025_00987.

Citrate cycle, first carbon oxidation, oxaloacetate => 2-oxoglutarate (module M00010, complete in this genome)
1) Oxaloacetate + Acetyl-CoA => Citrate. Citrate + CoA <=> Acetyl-CoA + H2O + Oxaloacetate (R00351, EC 2.3.3.1). Catalysed by citrate synthase: gltA (HME7025_01115).
2) Citrate => Isocitrate. Citrate <=> cis-Aconitate + H2O (R01325, EC 4.2.1.3). Catalysed by aconitate hydratase A / 2-methylisocitrate dehydratase: acnA (HME7025_01496). Then: Isocitrate <=> cis-Aconitate + H2O (R01900, EC 4.2.1.3). Catalysed by aconitate hydratase A / 2-methylisocitrate dehydratase: acnA. Alternatively: Citrate <=> Isocitrate (R01324, EC 4.2.1.3). Catalysed by aconitate hydratase A / 2-methylisocitrate dehydratase: acnA.
3) Isocitrate => 2-Oxoglutarate. Isocitrate + NADP+ <=> Oxalosuccinate + NADPH + H+ (R01899, EC 1.1.1.42). Catalysed by isocitrate dehydrogenase: idh1 (HME7025_00498). Then: Oxalosuccinate <=> 2-Oxoglutarate + CO2 (R00268, EC 1.1.1.42). Catalysed by isocitrate dehydrogenase: idh1. Alternatively: Isocitrate + NADP+ <=> 2-Oxoglutarate + CO2 + NADPH + H+ (R00267, EC 1.1.1.42). Catalysed by isocitrate dehydrogenase: idh1.

Isoleucine biosynthesis, pyruvate => 2-oxobutanoate (module M00535, complete in this genome)
1) Pyruvate => (R)-2-Methylmalate. Acetyl-CoA + Pyruvate + H2O <=> (R)-2-Methylmalate + CoA (R07399, EC 2.3.3.21). Catalysed by (R)-citramalate synthase: nifV (HME7025_01306).
2) (R)-2-Methylmalate => 2-Methylmaleate. (R)-2-Methylmalate <=> 2-Methylmaleate + H2O (R03896, EC 4.2.1.35). Catalysed by 3-isopropylmalate/(R)-2-methylmalate dehydratase large subunit: leuC (HME7025_01304); 3-isopropylmalate/(R)-2-methylmalate dehydratase small subunit: leuD (HME7025_01305).
3) 2-Methylmaleate => D-erythro-3-Methylmalate. 2-Methylmaleate + H2O <=> D-erythro-3-Methylmalate (R03898, EC 4.2.1.35). Catalysed by 3-isopropylmalate/(R)-2-methylmalate dehydratase large subunit: leuC; 3-isopropylmalate/(R)-2-methylmalate dehydratase small subunit: leuD.
4) D-erythro-3-Methylmalate => 2-Oxobutanoate. 2-Oxobutanoate + CO2 + NADH + H+ <=> D-erythro-3-Methylmalate + NAD+ (R00994, EC 1.1.1.85). Catalysed by 3-isopropylmalate dehydrogenase: leuB (HME7025_01307).

Leucine biosynthesis, 2-oxoisovalerate => 2-oxoisocaproate (module M00432, complete in this genome)
1) 3-Methyl-2-oxobutanoic acid + Acetyl-CoA => alpha-Isopropylmalate. alpha-Isopropylmalate + CoA <=> Acetyl-CoA + 3-Methyl-2-oxobutanoic acid + H2O (R01213, EC 2.3.3.13). Catalysed by 2-isopropylmalate synthase: leuA (HME7025_02065).
2) alpha-Isopropylmalate => (2R,3S)-3-Isopropylmalate. alpha-Isopropylmalate <=> 2-Isopropylmaleate + H2O (R03968, EC 4.2.1.33). Catalysed by 3-isopropylmalate/(R)-2-methylmalate dehydratase large subunit: leuC; 3-isopropylmalate/(R)-2-methylmalate dehydratase small subunit: leuD. Then: (2R,3S)-3-Isopropylmalate <=> 2-Isopropylmaleate + H2O (R04001, EC 4.2.1.33). Catalysed by 3-isopropylmalate/(R)-2-methylmalate dehydratase large subunit: leuC; 3-isopropylmalate/(R)-2-methylmalate dehydratase small subunit: leuD.
3) (2R,3S)-3-Isopropylmalate => 4-Methyl-2-oxopentanoate. (2R,3S)-3-Isopropylmalate + NAD+ <=> (2S)-2-Isopropyl-3-oxosuccinate + NADH + H+ (R04426, EC 1.1.1.85). Catalysed by 3-isopropylmalate dehydrogenase: leuB. Then: 4-Methyl-2-oxopentanoate + CO2 <=> (2S)-2-Isopropyl-3-oxosuccinate (R01652). Non-enzymatic.

Ornithine biosynthesis, glutamate => ornithine (module M00028, partly present)
1) L-Glutamate => N-Acetyl-L-glutamate. Reaction R00259. No gene is listed for this step.
2) N-Acetyl-L-glutamate => N-Acetyl-L-glutamate 5-phosphate. ATP + N-Acetyl-L-glutamate <=> ADP + N-Acetyl-L-glutamate 5-phosphate (R02649, EC 2.7.2.8). Catalysed by acetylglutamate kinase: argB (HME7025_02013).
3) N-Acetyl-L-glutamate 5-phosphate => N-Acetyl-L-glutamate 5-semialdehyde. N-Acetyl-L-glutamate 5-semialdehyde + Orthophosphate + NADP+ <=> N-Acetyl-L-glutamate 5-phosphate + NADPH + H+ (R03443, EC 1.2.1.38). Catalysed by N-acetyl-gamma-glutamyl-phosphate reductase: argC (HME7025_00832).
4) N-Acetyl-L-glutamate 5-semialdehyde => N-Acetylornithine. N-Acetylornithine + 2-Oxoglutarate <=> N-Acetyl-L-glutamate 5-semialdehyde + L-Glutamate (R02283, EC 2.6.1.11). Catalysed by acetylornithine/N-succinyldiaminopimelate aminotransferase: argD (HME7025_00831).
5) N-Acetylornithine => L-Ornithine. N-Acetylornithine + H2O <=> Acetate + L-Ornithine (R00669, EC 3.5.1.16). Catalysed by acetylornithine deacetylase: argE (HME7025_02014).

Further reactions
  L-Aspartate => 4-Phospho-L-aspartate. ATP + L-Aspartate <=> ADP + 4-Phospho-L-aspartate (R00480, EC 2.7.2.4). Catalysed by aspartate kinase: lysC (HME7025_02247).
  4-Phospho-L-aspartate => L-Aspartate 4-semialdehyde. L-Aspartate 4-semialdehyde + Orthophosphate + NADP+ <=> 4-Phospho-L-aspartate + NADPH + H+ (R02291, EC 1.2.1.11). Catalysed by aspartate-semialdehyde dehydrogenase: HME7025_02192.
  2-Oxoglutarate <=> L-Glutamate. L-Alanine + 2-Oxoglutarate <=> Pyruvate + L-Glutamate (R00258, EC 2.6.1.2). Catalysed by alanine-synthesizing transaminase: alaA (HME7025_01396).
  Links 2-Oxoglutarate + L-Phenylalanine and L-Glutamate + Phenylpyruvate. L-Phenylalanine + 2-Oxoglutarate <=> Phenylpyruvate + L-Glutamate (R00694, EC 2.6.1.1). Catalysed by aspartate aminotransferase: aspB (HME7025_00474).
  Links 2-Oxoglutarate + L-Tyrosine and L-Glutamate + 3-(4-Hydroxyphenyl)pyruvate. L-Tyrosine + 2-Oxoglutarate <=> 3-(4-Hydroxyphenyl)pyruvate + L-Glutamate (R00734, EC 2.6.1.1). Catalysed by aspartate aminotransferase: aspB.
  2-Oxoglutarate => Succinyl-CoA. 2-Oxoglutarate + CoA + NAD+ <=> Succinyl-CoA + CO2 + NADH + H+ (R08549, EC 1.2.1.105). Catalysed by 2-oxoglutarate dehydrogenase E1 component: ogdH (HME7025_01835); dihydrolipoyl dehydrogenase: sthA (HME7025_01833), pdhD (HME7025_02203); 2-oxoglutarate dehydrogenase E2 component (dihydrolipoamide succinyltransferase): dlsT (HME7025_01518), HME7025_01834.
  2-Oxoadipate => Glutaryl-CoA. 2-Oxoadipate + CoA + NAD+ <=> Glutaryl-CoA + CO2 + NADH + H+ (R01933, EC 1.2.1.-). Catalysed by dihydrolipoyl dehydrogenase: sthA, pdhD; 2-oxoglutarate dehydrogenase E2 component (dihydrolipoamide succinyltransferase): dlsT, HME7025_01834.
  Pyruvate => Acetyl-CoA. Pyruvate + CoA + NAD+ <=> Acetyl-CoA + CO2 + NADH + H+ (R00209, EC 1.2.1.104). Catalysed by pyruvate dehydrogenase E1 component subunit alpha: pdhA (HME7025_00210); pyruvate dehydrogenase E1 component subunit beta: pdhB (HME7025_00867); dihydrolipoyl dehydrogenase: sthA, pdhD; pyruvate dehydrogenase E2 component (dihydrolipoyllysine-residue acetyltransferase): dlaT (HME7025_01362).
  3-Methyl-2-oxobutanoic acid => 2-Methylpropanoyl-CoA. 3-Methyl-2-oxobutanoic acid + CoA + NAD+ <=> 2-Methylpropanoyl-CoA + CO2 + NADH + H+ (R01210, EC 1.2.1.25). Catalysed by dihydrolipoyl dehydrogenase: sthA, pdhD.
  2-Oxobutanoate <=> (S)-2-Aminobutanoate. (S)-2-Aminobutanoate + 2-Oxoglutarate <=> 2-Oxobutanoate + L-Glutamate (R10991, EC 2.6.1.42). Catalysed by branched-chain amino acid aminotransferase: HME7025_00987.
  (S)-3-Methyl-2-oxopentanoic acid => (S)-2-Methylbutanoyl-CoA. (S)-3-Methyl-2-oxopentanoic acid + CoA + NAD+ <=> (S)-2-Methylbutanoyl-CoA + CO2 + NADH + H+ (R03171, EC 1.2.1.25). Catalysed by dihydrolipoyl dehydrogenase: sthA, pdhD.
  Oxaloacetate <=> L-Aspartate. L-Aspartate + 2-Oxoglutarate <=> Oxaloacetate + L-Glutamate (R00355, EC 2.6.1.1). Catalysed by aspartate aminotransferase: aspB.
  alpha-Isopropylmalate => (2R,3S)-3-Isopropylmalate. (2R,3S)-3-Isopropylmalate <=> alpha-Isopropylmalate (R10170, EC 4.2.1.33). Catalysed by 3-isopropylmalate/(R)-2-methylmalate dehydratase large subunit: leuC; 3-isopropylmalate/(R)-2-methylmalate dehydratase small subunit: leuD.
  (2R,3S)-3-Isopropylmalate => 4-Methyl-2-oxopentanoate. (2R,3S)-3-Isopropylmalate + NAD+ <=> 4-Methyl-2-oxopentanoate + CO2 + NADH + H+ (R10052, EC 1.1.1.85). Catalysed by 3-isopropylmalate dehydrogenase: leuB.
  4-Methyl-2-oxopentanoate <=> L-Leucine. L-Leucine + 2-Oxoglutarate <=> 4-Methyl-2-oxopentanoate + L-Glutamate (R01090, EC 2.6.1.42). Catalysed by branched-chain amino acid aminotransferase: HME7025_00987.
  4-Methyl-2-oxopentanoate => 3-Methylbutanoyl-CoA. 4-Methyl-2-oxopentanoate + CoA + NAD+ <=> 3-Methylbutanoyl-CoA + CO2 + NADH + H+ (R01651, EC 1.2.1.25). Catalysed by dihydrolipoyl dehydrogenase: sthA, pdhD.
  2-(2'-Methylthio)ethylmalic acid <=> 3-(2'-Methylthio)ethylmalic acid (R08620, EC 4.2.1.170). Catalysed by 3-isopropylmalate/(R)-2-methylmalate dehydratase large subunit: leuC.
  Links 2-Oxo-5-methylthiopentanoic acid and Homomethionine. 2-Oxo-5-methylthiopentanoic acid + L-Amino acid <=> Homomethionine + 2-Oxo acid (R08622, EC 2.6.1.-). Catalysed by branched-chain amino acid aminotransferase: HME7025_00987.
  2-(3'-Methylthio)propylmalic acid <=> 3-(3'-Methylthio)propylmalic acid (R08624, EC 4.2.1.170). Catalysed by 3-isopropylmalate/(R)-2-methylmalate dehydratase large subunit: leuC.
  Links 2-Oxo-6-methylthiohexanoic acid and Dihomomethionine. 2-Oxo-6-methylthiohexanoic acid + L-Amino acid <=> Dihomomethionine + 2-Oxo acid (R08626, EC 2.6.1.-). Catalysed by branched-chain amino acid aminotransferase: HME7025_00987.
  2-(4'-Methylthio)butylmalic acid <=> 3-(4'-Methylthio)butylmalic acid (R08628, EC 4.2.1.170). Catalysed by 3-isopropylmalate/(R)-2-methylmalate dehydratase large subunit: leuC.
  2-(5'-Methylthio)pentylmalic acid <=> 3-(5'-Methylthio)pentylmalic acid (R08634, EC 4.2.1.170). Catalysed by 3-isopropylmalate/(R)-2-methylmalate dehydratase large subunit: leuC.
  2-(6'-Methylthio)hexylmalic acid <=> 3-(6'-Methylthio)hexylmalic acid (R08641, EC 4.2.1.170). Catalysed by 3-isopropylmalate/(R)-2-methylmalate dehydratase large subunit: leuC.
  2-(7'-Methylthio)heptylmalic acid <=> 3-(7'-Methylthio)heptylmalic acid (R08645, EC 4.2.1.170). Catalysed by 3-isopropylmalate/(R)-2-methylmalate dehydratase large subunit: leuC.

Modules complete in this genome
  Valine/isoleucine biosynthesis, pyruvate => valine / 2-oxobutanoate => isoleucine (M00019)
  Citrate cycle, first carbon oxidation, oxaloacetate => 2-oxoglutarate (M00010)
  Citrate cycle, second carbon oxidation, 2-oxoglutarate => oxaloacetate (M00011)
  Isoleucine biosynthesis, pyruvate => 2-oxobutanoate (M00535)
  Leucine biosynthesis, 2-oxoisovalerate => 2-oxoisocaproate (M00432)
  Pyruvate oxidation, pyruvate => acetyl-CoA (M00307)
